One subsystem of KBase model GCF_000265425.1, a genome-scale metabolic model of Terriglobus roseus DSM 18391: 7 reactions and 5 genes.
The model file names no subsystems; reactions are grouped by the subsystem or pathway that their identifiers have in BiGG, VMH, KEGG or MetaCyc, so a group may be only a fragment of its pathway.

1. LL-2,6-Diaminoheptanedioate 2-epimerase, EC 5.1.1.7
   LL-2,6-Diaminopimelate <-> meso-2,6-Diaminopimelate  (cytosol)
   Genes: TERRO_RS18545

2. UDP-N-acetylmuramoyl-L-alanyl-D-glutamate:(L)-meso-2,6-diaminoheptanedioate gamma-ligase (ADP-forming), EC 6.3.2.13
   ATP + meso-2,6-Diaminopimelate + UDP-N-acetylmuramoyl-L-alanyl-D-glutamate -> ADP + Phosphate + H+ + UDP-N-acetylmuramoyl-L-alanyl-D-gamma-glutamyl-meso-2-6-diaminopimelate  (cytosol)
   Genes: TERRO_RS16955

3. UDP-N-acetylmuramoyl-L-alanyl-D-glutamyl-meso-2,6-diaminoheptanedioate:D-alanyl-D-alanine ligase(ADP-forming), EC 6.3.2.10, 6.3.2.15
   ATP + Ala-Ala + UDP-N-acetylmuramoyl-L-alanyl-D-gamma-glutamyl-meso-2-6-diaminopimelate -> ADP + Phosphate + H+ + UDP-N-acetylmuramoyl-L-alanyl-D-glutamyl-6-carboxy-L-lysyl-D-alanyl- D-alanine  (cytosol)

4. meso-2,6-diaminoheptanedioate carboxy-lyase (L-lysine-forming), EC 4.1.1.20
   H+ + meso-2,6-Diaminopimelate -> CO2 + L-Lysine  (cytosol)
   Genes: TERRO_RS10385 and TERRO_RS12155

5. rxn03012, EC 3.5.99.-
   L-2-Amino-6-oxopimelate -> H2O + H+ + tetrahydrodipicolinate  (cytosol)

6. Succinyl-CoA:2,3,4,5-tetrahydropyridine-2,6-dicarboxylate N-succinyltransferase, EC 2.3.1.117
   CoA + N-Succinyl-L-2-amino-6-oxopimelate -> H2O + Succinyl-CoA + tetrahydrodipicolinate  (cytosol)
   Genes: TERRO_RS16175

7. 2,3,4,5-Tetrahydrodipicolinate:NADP+ oxidoreductase, EC 1.3.1.26
   NADPH + H+ + Dihydrodipicolinate -> NADP + tetrahydrodipicolinate  (cytosol)

Subsystem: Lysine biosynthesis